# Nicotinate and nicotinamide metabolism - Yersinia pestis Angola
KEGG pathway ypg00760
Organism: Yersinia pestis Angola (Prokaryotes > Bacteria > Enterobacteria > Yersinia)
The steps and any description are KEGG's general ones. This genome's genes are matched to them by orthology.
Class: Metabolism > Metabolism of cofactors and vitamins

NAD biosynthesis, aspartate => quinolinate => NAD (module M00115, complete in this genome):
1. L-Aspartate => Iminoaspartate. L-Aspartate + Oxygen <=> Iminoaspartate + Hydrogen peroxide (R00481, EC 1.4.3.16). Catalysed by L-aspartate oxidase: nadB (YpAngola_A3603).
2. Iminoaspartate => Quinolinate. Quinolinate + 2 H2O + Orthophosphate <=> Iminoaspartate + Glycerone phosphate (R04292, EC 2.5.1.72). Catalysed by quinolinate synthase: nadA (YpAngola_A1403).
3. Quinolinate => Nicotinate D-ribonucleotide. Nicotinate D-ribonucleotide + Diphosphate + CO2 <=> Quinolinate + 5-Phospho-alpha-D-ribose 1-diphosphate (R03348, EC 2.4.2.19). Catalysed by nicotinate-nucleotide pyrophosphorylase (carboxylating): nadC (YpAngola_A1040).
4. Nicotinate D-ribonucleotide <=> Deamino-NAD+. ATP + Nicotinate D-ribonucleotide <=> Diphosphate + Deamino-NAD+ (R03005, EC 2.7.7.1, 2.7.7.18). Catalysed by nicotinate-nucleotide adenylyltransferase: nadD (YpAngola_A1845); HTH-type transcriptional regulator, transcriptional repressor of NAD biosynthesis genes: YpAngola_A0824.
5. Deamino-NAD+ => NAD+. ATP + Deamino-NAD+ + L-Glutamine + H2O <=> AMP + Diphosphate + NAD+ + L-Glutamate (R00257, EC 6.3.5.1). Catalysed by NAD+ synthase (glutamine-hydrolysing): YpAngola_A3630.

Further reactions:
* Succinate semialdehyde => Succinate. Succinate semialdehyde + NAD+ + H2O <=> Succinate + NADH + H+ (R00713, EC 1.2.1.16). Catalysed by succinate-semialdehyde dehydrogenase / glutarate-semialdehyde dehydrogenase: YpAngola_A1516.
* Succinate semialdehyde => Succinate. Succinate semialdehyde + NADP+ + H2O <=> Succinate + NADPH + H+ (R00714, EC 1.2.1.16, 1.2.1.79). Catalysed by succinate-semialdehyde dehydrogenase / glutarate-semialdehyde dehydrogenase: YpAngola_A1516.
* Nicotinate D-ribonucleotide <=> Nicotinate. Nicotinate D-ribonucleotide + Diphosphate + ADP + Orthophosphate <=> Nicotinate + 5-Phospho-alpha-D-ribose 1-diphosphate + ATP + H2O + H+ (R01724, EC 6.3.4.21). Catalysed by nicotinate phosphoribosyltransferase: pncB (YpAngola_A1981).
* Nicotinate D-ribonucleotide => Nicotinate D-ribonucleoside. Nicotinate D-ribonucleotide + H2O <=> Nicotinate D-ribonucleoside + Orthophosphate (R03346, EC 3.1.3.5). Catalysed by 5'-nucleotidase: nagD (YpAngola_A0335); 5'/3'-nucleotidase: surE (YpAngola_A0961).
* Nicotinate D-ribonucleoside <=> Nicotinate. Nicotinate D-ribonucleoside + Orthophosphate <=> Nicotinate + alpha-D-Ribose 1-phosphate + H+ (R02295, EC 2.4.2.1). Catalysed by purine-nucleoside phosphorylase: deoD (YpAngola_A0828).
* Deamino-NAD+ => Nicotinate D-ribonucleotide. Deamino-NAD+ + H2O <=> AMP + Nicotinate D-ribonucleotide (R03004, EC 3.6.1.22, 3.6.1.9). Catalysed by NAD+ diphosphatase: YpAngola_A0457; nucleoside triphosphate diphosphatase: YpAngola_A0982.
* Nicotinamide => Nicotinate. Nicotinamide + H2O <=> Nicotinate + Ammonia (R01268, EC 3.5.1.19). Catalysed by nicotinamidase/pyrazinamidase: pncA (YpAngola_A2348).
* NAD+ => Nicotinamide D-ribonucleotide. NAD+ + H2O <=> AMP + Nicotinamide D-ribonucleotide (R00103, EC 3.6.1.22, 3.6.1.9). Catalysed by NAD+ diphosphatase: YpAngola_A0457; nucleoside triphosphate diphosphatase: YpAngola_A0982.
* Nicotinamide D-ribonucleotide <=> NAD+. ATP + Nicotinamide D-ribonucleotide <=> Diphosphate + NAD+ (R00137, EC 2.7.7.1, 2.7.7.18). Catalysed by nicotinate-nucleotide adenylyltransferase: nadD; HTH-type transcriptional regulator, transcriptional repressor of NAD biosynthesis genes: YpAngola_A0824.
* NAD+ => NADP+. ATP + NAD+ <=> ADP + NADP+ (R00104, EC 2.7.1.23). Catalysed by NAD+ kinase: YpAngola_A1377.
* NAD+ <=> NADP+. NADPH + NAD+ <=> NADP+ + NADH (R00112, EC 1.6.1.1). Catalysed by NAD(P) transhydrogenase: sthA (YpAngola_A0118).
* NAD+ => Nicotinamide. NAD+ + Histone N6-acetyl-L-lysine + H2O <=> Nicotinamide + Histone-L-lysine + O-Acetyl-ADP-ribose + H+ (R10633, EC 2.3.1.286). Catalysed by NAD-dependent protein deacetylase/lipoamidase: YpAngola_A2859.
* NAD+ => Nicotinamide. NAD+ + Protein N6-acetyl-L-lysine + H2O <=> Nicotinamide + Protein lysine + O-Acetyl-ADP-ribose + H+ (R10634, EC 2.3.1.286). Catalysed by NAD-dependent protein deacetylase/lipoamidase: YpAngola_A2859.
* NAD+ <=> NADP+. NADPH + NAD+ + H+ <=> NADP+ + NADH + H+ (R13176, EC 7.1.1.1). Catalysed by proton-translocating NAD(P)+ transhydrogenase subunit alpha: pntA (YpAngola_A2296); proton-translocating NAD(P)+ transhydrogenase subunit beta: pntB (YpAngola_A2295).
* Nicotinamide D-ribonucleotide => Nicotinate D-ribonucleotide. Nicotinamide D-ribonucleotide + H2O <=> Nicotinate D-ribonucleotide + Ammonia (R02322, EC 3.5.1.42). Catalysed by nicotinamide-nucleotide amidase: YpAngola_A0902.
* Nicotinamide D-ribonucleotide => Nicotinamide-beta-riboside. Nicotinamide D-ribonucleotide + H2O <=> Nicotinamide-beta-riboside + Orthophosphate (R02323, EC 3.1.3.5). Catalysed by 5'-nucleotidase: nagD; 5'/3'-nucleotidase: surE.
* Nicotinamide-beta-riboside <=> Nicotinamide. Nicotinamide-beta-riboside + Orthophosphate <=> Nicotinamide + alpha-D-Ribose 1-phosphate (R02294, EC 2.4.2.1). Catalysed by purine-nucleoside phosphorylase: deoD.
* Nicotinamide-beta-riboside => Nicotinamide D-ribonucleotide. ATP + Nicotinamide-beta-riboside <=> ADP + Nicotinamide D-ribonucleotide (R02324, EC 2.7.1.22). Catalysed by HTH-type transcriptional regulator, transcriptional repressor of NAD biosynthesis genes: YpAngola_A0824.

Compounds on the reference map, across all species:
NAD+; NADP+; Pyruvate; Succinate; L-Aspartate; Glycerone phosphate; Fumarate; Nicotinamide; Propanoate; Succinate semialdehyde; Nicotinate; 4-Aminobutanoate; Nicotinamide D-ribonucleotide; Nicotine; Deamino-NAD+; 2,3-Dimethylmaleate; 6-Hydroxynicotinate; (S)-6-Hydroxynicotine; 2,5-Dihydroxypyridine; Nicotinate D-ribonucleotide; 6-Hydroxypseudooxynicotine; Maleic acid; Maleamate; Methylitaconate; 1-Methylnicotinamide; 2-Methyleneglutarate; (R)-6-Hydroxynicotine; 2,6-Dihydroxypyridine; Nicotinamide-beta-riboside; 2,3,6-Trihydroxypyridine; (2R,3S)-2,3-Dimethylmalate; Quinolinate; 6-Oxo-1,4,5,6-tetrahydronicotinate; Nicotinurate; Iminoaspartate; Nicotinate D-ribonucleoside; N1-Methyl-2-pyridone-5-carboxamide; N1-Methyl-4-pyridone-5-carboxamide; 1-Methylpyrrolinium; 2,6-Dihydroxynicotinate; 2,6-Dihydroxypseudooxynicotine; 4-Methylaminobutyrate; 2,6-Dihydroxy-N-methylmyosmine; Blue pigment; 2-Formylglutarate; (R)-Nicotine; (S)-2-(Hydroxymethyl)glutarate; N-Formylmaleamic acid; 4-Oxo-1-(3-pyridyl)-1-butanone; 3-Succinoylpyridine; 6-Hydroxy-3-succinoylpyridine; Pseudooxynicotine; 3,3'-Bipyridine-2,2',5,5',6,6'-hexol; 5-(N-Methyl-4,5-dihydro-1H-pyrrol-2-yl)pyridin-2-ol; N-Methylmyosmine

Modules complete in this genome:
* NAD biosynthesis, aspartate => quinolinate => NAD (M00115)

Related pathways:
* Citrate cycle (TCA cycle); Alanine, aspartate and glutamate metabolism; Tryptophan metabolism; Pyruvate metabolism; C5-Branched dibasic acid metabolism
